AGORA2 Helicobacter pylori NQ352: Glycolysis/gluconeogenesis
Organism: Helicobacter pylori NQ352
20 reactions and 15 genes.
Reactions are grouped by the subsystem they have in other AGORA2 strains.

1. Acetyl Coenzyme A Synthetase (ACS), EC 6.2.1.1
   Acetate + ATP + Coenzyme A => Acetyl-CoA + AMP + Diphosphate  (cytoplasm)
   Genes: WP_001175386.1 or HPNQ352_RS07145

2. pyruvate dehydrogenase (dihydrolipoamide) reversible (PDHbr), EC 2.3.1.12
   S-Acetyldihydrolipoamide + Coenzyme A <=> Acetyl-CoA + dihydrolipoamide  (cytoplasm)

3. pyruvate dehydrogenase (dihydrolipoamide dehydrogenase) (PDHc), EC 1.8.1.4
   dihydrolipoamide + Nicotinamide adenine dinucleotide => proton + lipoamide + Nicotinamide adenine dinucleotide - reduced  (cytoplasm)

4. pyruvate dehydrogenase (lipoamide) (PDHa), EC 1.2.4.1
   proton + lipoamide + Pyruvate => S-Acetyldihydrolipoamide + Carbon dioxide  (cytoplasm)

5. alcohol dehydrogenase (ethanol) (ALCD2x), EC 1.1.1.1, 1.1.1.71
   Ethanol + Nicotinamide adenine dinucleotide <=> Acetaldehyde + proton + Nicotinamide adenine dinucleotide - reduced  (cytoplasm)
   Genes: HPNQ352_RS00585 or HPNQ352_RS00965 or HPNQ352_RS00965 or HPNQ352_RS00585

6. Enolase (ENO), EC 4.2.1.11
   D-Glycerate 2-phosphate <=> Water + Phosphoenolpyruvate  (cytoplasm)
   Genes: HPNQ352_RS04500

7. Hexokinase (D-Glucose:ATP) (HEX1), EC 2.7.1.1, 2.7.1.2
   ATP + D-glucose => ADP + D-Glucose 6-phosphate + proton  (cytoplasm)
   Genes: WP_001126909.1 or HPNQ352_RS00590

8. alpha-D-Glucose 6-phosphate ketol-isomerase (G6PI), EC 5.3.1.9
   D-Glucose 6-phosphate <=> beta-D-glucose 6-phosphate  (cytoplasm)
   Genes: HPNQ352_RS04890 or WP_000957640.1

9. beta-D-Glucose 6-phosphate ketol-isomerase (G6PI3), EC 5.3.1.9
   beta-D-glucose 6-phosphate <=> D-Fructose 6-phosphate  (cytoplasm)
   Genes: HPNQ352_RS04890 or WP_000957640.1

10. Phosphofructokinase (PFK), EC 2.7.1.11
   ATP + D-Fructose 6-phosphate => ADP + D-Fructose 1,6-bisphosphate + proton  (cytoplasm)

11. Fructose-Bisphosphate Aldolase (FBA), EC 4.1.2.13
   D-Fructose 1,6-bisphosphate <=> Dihydroxyacetone phosphate + Glyceraldehyde 3-phosphate  (cytoplasm)
   Genes: HPNQ352_RS04395

12. Glyceraldehyde-3-Phosphate Dehydrogenase (GAPD), EC 1.2.1.12, 1.2.1.59
   Glyceraldehyde 3-phosphate + Nicotinamide adenine dinucleotide + hydrogenphosphate <=> 3-Phospho-D-glyceroyl phosphate + proton + Nicotinamide adenine dinucleotide - reduced  (cytoplasm)
   Genes: HPNQ352_RS01425 or HPNQ352_RS07605

13. Diphosphoglyceromutase (DPGM), EC 5.4.2.4
   3-Phospho-D-glyceroyl phosphate <=> 2,3-bisphosphonato-D-glycerate(5-) + proton  (cytoplasm)
   Genes: HPNQ352_RS05285

14. Phosphoglycerate Kinase (PGK), EC 2.7.2.3
   3-Phospho-D-glycerate + ATP <=> 3-Phospho-D-glyceroyl phosphate + ADP  (cytoplasm)

15. Fructose-Bisphosphatase (FBP), EC 3.1.3.11
   D-Fructose 1,6-bisphosphate + Water => D-Fructose 6-phosphate + hydrogenphosphate  (cytoplasm)
   Genes: HPNQ352_RS00895

16. Glucose-6-Phosphate Isomerase (PGI), EC 5.3.1.9
   D-Glucose 6-phosphate <=> D-Fructose 6-phosphate  (cytoplasm)
   Genes: WP_000957640.1 or HPNQ352_RS04890

17. Phosphoglucomutase (PGMT), EC 5.4.2.2, 5.4.2.5, 5.4.2.8
   D-Glucose 1-phosphate <=> D-Glucose 6-phosphate  (cytoplasm)
   Genes: HPNQ352_RS05285

18. ATPD-glucose 6-phosphotransferase (HEXb), EC 2.7.1.1
   ATP + beta D-glucose => ADP + beta-D-glucose 6-phosphate + proton  (cytoplasm)
   Genes: HPNQ352_RS00590 or WP_001126909.1

19. Phosphofructokinase (PFK_2), EC 2.7.1.11
   ATP + D-Tagatose 6-phosphate => ADP + proton + D-Tagatose 1,6-biphosphate  (cytoplasm)
   Genes: WP_000150074.1

20. Phosphoglycerate Mutase (PGM), EC 5.4.2.1, 5.4.2.11, 5.4.2.12
   D-Glycerate 2-phosphate <=> 3-Phospho-D-glycerate  (cytoplasm)